Cholesterol metabolism in an organism or community that the file does not name
Subsystem of Skeletal Muscle ['T3(81437)'] (ACabbia/tissueModels-distance), a genome-scale metabolic model of an organism or community that the file does not name. It holds 26 reactions and 15 genes.
The model file names no subsystems; reactions are grouped by the subsystem or pathway that their identifiers have in BiGG, VMH, KEGG or MetaCyc, so a group may be only a fragment of its pathway.

reaction | equation | compartment | EC | gene rule | PMID
DMATTx: dimethylallyltranstransferase | prenyl diphosphate(3-) + isopentenyl diphosphate(3-) -> geranyl diphosphate(3-) + diphosphate(3-) | peroxisome | 2.5.1.1 | HGNC:3631 | -
GRTTx: geranyltranstransferase | geranyl diphosphate(3-) + isopentenyl diphosphate(3-) -> 2-trans,6-trans-farnesyl diphosphate(3-) + diphosphate(3-) | peroxisome | 2.5.1.10 | HGNC:3631 | -
HMGLm: hydroxymethylglutaryl-CoA lyase | (3S)-3-hydroxy-3-methylglutaryl-CoA -> acetoacetate + acetyl-CoA(4-) | mitochondrion | 4.1.3.4 | HGNC:21359 or HGNC:5005 | -
HMGLx: hydroxymethylglutaryl-CoA lyase | (3S)-3-hydroxy-3-methylglutaryl-CoA -> acetoacetate + acetyl-CoA(4-) | peroxisome | 4.1.3.4 | HGNC:5005 | -
ACACT1x: acetyl-CoA C-acetyltransferase, mitochondrial | 2 acetyl-CoA(4-) -> acetoacetyl-CoA(4-) + coenzyme A(4-) | peroxisome | 2.3.1.9 | HGNC:94 | -
r0463: (S)-3-Hydroxy-3-methylglutaryl-CoA acetoacetyl-CoA-lyase (CoA-acetylating) Synthesis and degradation of ketone bodies / Valine, leucine and isoleucine degradation / Butanoate metabolism EC:2.3.3.10 | coenzyme A(4-) + proton + (3S)-3-hydroxy-3-methylglutaryl-CoA <-> acetoacetyl-CoA(4-) + acetyl-CoA(4-) + water | peroxisome | 2.3.3.10 | HGNC:5007 | -
r0170: Farnesyl-diphosphate:farnesyl-diphosphate farnesyltransferase Biosynthesis of steroids EC:2.5.1.21 | 2 2-trans,6-trans-farnesyl diphosphate(3-) <-> presqualene diphosphate(3-) + diphosphate(3-) | endoplasmic reticulum | - | HGNC:3629 | -
r0575: Presqualene diphosphate:farnesyl-diphosphate farnesyltransferase Biosynthesis of steroids EC:2.5.1.21 | presqualene diphosphate(3-) + proton + NADPH(4-) <-> NADP(3-) + diphosphate(3-) + squalene | endoplasmic reticulum | - | HGNC:3629 | -
C3STDH1Pr: C-3 sterol dehydrogenase (4-methylzymosterol) | 4beta-methylzymosterol-4alpha-carboxylic acid + NADP(3-) -> 3-dehydro-4-methylzymosterol + carbon dioxide + proton + NADPH(4-) | endoplasmic reticulum | - | HGNC:13398 | -
C4STMO2Pr: C-4 methyl sterol oxidase | 3-dehydro-4-methylzymosterol + NADP(3-) + dioxygen -> carbon dioxide + proton + NADPH(4-) + zymosterol intermediate 2 | endoplasmic reticulum | - | HGNC:13398 | -
C3STKR2r: C-3 sterol keto reductase (zymosterol) | proton + NADPH(4-) + zymosterol intermediate 2 -> NADP(3-) + zymosterol | endoplasmic reticulum | - | HGNC:5213 | -
r0783: lanosterol D24-reductase Biosynthesis of steroids EC:1.3.1.72 | 5alpha-cholest-7-en-3beta-ol + NADP(3-) <-> 5alpha-cholesta-7,24-dien-3beta-ol + proton + NADPH(4-) | endoplasmic reticulum | 1.3.1.72 | HGNC:2859 | -
DHCR242r: 24-dehydrocholesterol reductase [Precursor] | 5alpha-cholesta-7,24-dien-3beta-ol + FADH2(2-) -> FAD + 5alpha-cholest-7-en-3beta-ol | endoplasmic reticulum | - | HGNC:2651 or HGNC:2859 | -
LSTO2r: Lathosterol oxidase | proton + 5alpha-cholest-7-en-3beta-ol + NADPH(4-) + dioxygen -> cholesta-5,7-dien-3beta-ol + 2 water + NADP(3-) | endoplasmic reticulum | 1.14.21.6 | HGNC:10547 or HGNC:2651 | -
DHCR72r: 7-dehydrocholesterol reductase | cholesta-5,7-dien-3beta-ol + proton + NADPH(4-) -> cholesterol + NADP(3-) | endoplasmic reticulum | 1.3.1.21 | HGNC:2860 | -
r1380: delta24-sterol reductase Biosynthesis of steroids EC:1.3.1.72 | proton + NADPH(4-) + zymosterol <-> NADP(3-) + 5alpha-cholest-8-en-3beta-ol | endoplasmic reticulum | 1.3.1.72 | HGNC:2859 | -
EBP2r: 3-beta-hydroxysteroid-delta(8),delta(7)-isomerase | 5alpha-cholest-8-en-3beta-ol -> 5alpha-cholest-7-en-3beta-ol | endoplasmic reticulum | 5.3.3.5 | HGNC:3133 | -
LSTO1r: Lathosterol oxidase | 5alpha-cholesta-7,24-dien-3beta-ol + proton + NADPH(4-) + dioxygen -> 7-dehydrodesmosterol + 2 water + NADP(3-) | endoplasmic reticulum | - | HGNC:10547 | -
DHCR71r: 7-dehydrocholesterol reductase | 7-dehydrodesmosterol + proton + NADPH(4-) -> desmosterol + NADP(3-) | endoplasmic reticulum | 1.3.1.21 | HGNC:2860 | -
DHCR243r: 24-dehydrocholesterol reductase [Precursor] | desmosterol + FADH2(2-) -> cholesterol + FAD | endoplasmic reticulum | - | HGNC:2859 | -
C4STMO1r: C-4 sterol methyl oxidase (4,4-dimethylzymosterol) | 14-demethyllanosterol + 3 proton + 3 NADPH(4-) + 3 dioxygen -> 4beta-methylzymosterol-4alpha-carboxylic acid + 4 water + 3 NADP(3-) | endoplasmic reticulum | - | HGNC:10545 | -
SQLEr: Squalene epoxidase, endoplasmic reticular (NADP) | proton + NADPH(4-) + dioxygen + squalene -> (S)-2,3-epoxysqualene + water + NADP(3-) | endoplasmic reticulum | 1.14.13.132, 1.14.14.17, 1.14.99.7 | HGNC:11279 | -
SQLSr: Squalene synthase | 2 2-trans,6-trans-farnesyl diphosphate(3-) + proton + NADPH(4-) -> NADP(3-) + 2 diphosphate(3-) + squalene | endoplasmic reticulum | 2.5.1.21 | HGNC:3629 | -
DHCR241r: 24-dehydrocholesterol reductase [Precursor] | FADH2(2-) + zymosterol -> FAD + 5alpha-cholest-8-en-3beta-ol | endoplasmic reticulum | - | HGNC:2859 | -
EBP1r: 3-beta-hydroxysteroid-delta(8),delta(7)-isomerase | zymosterol -> 5alpha-cholesta-7,24-dien-3beta-ol | endoplasmic reticulum | 5.3.3.5 | HGNC:3133 | -
C4STMO2r: C-4 methyl sterol oxidase | 3-dehydro-4-methylzymosterol + NAD(1-) + dioxygen -> carbon dioxide + proton + NADH(2-) + zymosterol intermediate 2 | endoplasmic reticulum | - | HGNC:10545 or HGNC:13398 | -